One subsystem of EMBL GEMs Acinetobacter junii 65, a genome-scale metabolic model of Acinetobacter junii 65: 3 reactions and 2 genes.
The model file names no subsystems; reactions are grouped by the subsystem or pathway that their identifiers have in BiGG, VMH, KEGG or MetaCyc, so a group may be only a fragment of its pathway.

1. Palmitoyl CoA desaturase  n C160CoA   n C161CoA, EC 1.14.19.1
   H+ + NADPH + O2 + Palmitoyl-CoA (n-C16:0CoA) → 2 H2O + Hexadecenoyl-CoA (n-C16:1CoA) + NADP+  (cytosol)
   Genes: H2677_RS12745 or WP_004963213.1

2. Stearoyl CoA desaturase  n C180CoA   n C181CoA, EC 1.14.19.1
   H+ + NADPH + O2 + Stearoyl-CoA (n-C18:0CoA) → 2 H2O + NADP+ + Octadecenoyl-CoA (n-C18:1CoA)  (cytosol)
   Genes: H2677_RS12745

3. PLCD
   H2O + Phosphatidyl 1D myo inositol → 1,2-Diacyl-sn-glycerol (dihexadecanoyl, n-C16:0) + H+ + 1D-myo-Inositol 1-phosphate  (cytosol)

Genes: H2677_RS12745, WP_004963213.1

Subsystem: Fatty Acid Metabolism